A KEGG organism pathway
Organism: Alteromonas sp. CI.11.F.A3 (Prokaryotes > Bacteria > other Gammaproteobacteria > Alteromonas)
Projected from a reference pathway through KEGG orthologs, so not all of it need apply to this organism.
Only part of this genome's gene assignments is listed here.

[Reactions]
* L-Glutamate => L-Glutamyl-tRNA(Glu). tRNA(Glu) + L-Glutamate + ATP <=> L-Glutamyl-tRNA(Glu) + Diphosphate + AMP (R05578, EC 6.1.1.17). Catalysed by glutamyl-tRNA synthetase: gltX (R1T43_13855).
* L-Glutamyl-tRNA(Glu) => (S)-4-Amino-5-oxopentanoate. L-Glutamyl-tRNA(Glu) + NADPH + H+ <=> (S)-4-Amino-5-oxopentanoate + tRNA(Glu) + NADP+ (R04109, EC 1.2.1.70). Catalysed by glutamyl-tRNA reductase: hemA (R1T43_13380).
* Uroporphyrinogen III => Coproporphyrinogen III. Uroporphyrinogen III <=> Coproporphyrinogen III + 4 CO2 (R03197, EC 4.1.1.37). Catalysed by uroporphyrinogen decarboxylase: hemE (R1T43_02305).
* Uroporphyrinogen I => Coproporphyrinogen I. Uroporphyrinogen I <=> Coproporphyrinogen I + 4 CO2 (R04972, EC 4.1.1.37). Catalysed by uroporphyrinogen decarboxylase: hemE.

The pathway described above: Porphyrin metabolism - Alteromonas sp. CI.11.F.A3
KEGG pathway altf00860
Class: Metabolism > Metabolism of cofactors and vitamins
